One subsystem of Gut microbiome atlas model msp_0025, a genome-scale metabolic model of Akkermansia muciniphila (metagenomic species pangenome msp_0025): 15 reactions.
The model file names no subsystems; reactions are grouped by the subsystem or pathway that their identifiers have in BiGG, VMH, KEGG or MetaCyc, so a group may be only a fragment of its pathway.

1. beta-D-Glucoside glucohydrolase, EC 3.2.1.21
   H2O + CELB -> 2 beta-D-Glucose  (cytosol)

2. 1,4-beta-D-Glucan glucohydrolase, EC 3.2.1.74, 3.2.1.21
   H2O + CELB -> 2 D-Glucose  (cytosol)

3. Amylomaltase (maltotriose), EC 2.4.1.25
   Maltose + Amylotriose <-> D-Glucose + Maltotetraose  (cytosol)

4. Amylomaltase (maltotetraose), EC 2.4.1.25
   Maltose + Maltotetraose <-> D-Glucose + Maltopentaose  (cytosol)

5. Amylomaltase (maltopentaose), EC 2.4.1.25
   Maltose + Maltopentaose <-> D-Glucose + Maltohexaose  (cytosol)

6. UDPglucose:D-fructose-6-phosphate 2-alpha-D-glucosyltransferase, EC 2.4.1.14
   UDP-glucose + D-fructose-6-phosphate <-> UDP + 6-Phosphosucrose  (cytosol)

7. UDPglucose:D-fructose 2-alpha-D-glucosyltransferase, EC 2.4.1.13
   UDP-glucose + D-Fructose <-> UDP + Sucrose  (cytosol)

8. UDP-D-glucuronate carboxy-lyase, EC 4.1.1.35
   H+ + UDPglucuronate <-> CO2 + UDP-xylose  (cytosol)

9. UDPglucuronate 4-epimerase, EC 5.1.3.6
   UDPglucuronate <-> UDPgalacturonate  (cytosol)

10. beta-D-Glucose 1-phosphate 1,6-phosphomutase, EC 5.4.2.6
   beta-D-Glucose 1-phosphate <-> beta-D-Glucose 6-phosphate  (cytosol)

11. 1,4-alpha-D-Glucan:orthophosphate alpha-D-glucosyltransferase, EC 2.4.1.1
   Phosphate + H+ + Starch <-> Glucose-1-phosphate + Amylose  (cytosol)

12. ATP:alpha-D-glucose-1-phosphate adenyltransferase, EC 2.7.7.27
   ATP + Glucose-1-phosphate <-> PPi + ADPglucose  (cytosol)

13. D-Glucoside glucohydrolase, EC 3.2.1.21
   H2O + D-Glucoside -> D-Glucose + ROH  (cytosol)

14. 1,4-alpha-D-Glucan maltohydrolase, EC 3.2.1.2
   Starch -> 4 D-Glucose + Maltose  (cytosol)

15. alpha-D-Glucoside glucohydrolase, EC 3.2.1.20
   H2O + Maltose -> 2 D-Glucose  (cytosol)

Subsystem: Starch and sucrose metabolism